Ecoli_iJR904.glc.l3.old (SystemsBioinformatics/cbmpy): Nitrogen Metabolism
Organism: Escherichia coli str. K-12 substr. MG1655
4 reactions and 4 genes.

1. allantoinase, EC 3.5.2.5
   Allantoin + H2O → Allantoate + H+  (cytosol)
   Genes: allB

2. Allantoate amidinohydrolase, EC 3.5.3.4
   Allantoate + H2O → (-)-Ureidoglycolate + Urea  (cytosol)
   Genes: allC

3. Ureidoglycolate hydrolase, EC 3.5.3.19
   2 H+ + H2O + (-)-Ureidoglycolate → CO2 + Glyoxylate + 2 Ammonium  (cytosol)
   Genes: allA

4. Cyanate aminohydrolase, EC 4.2.1.104
   Cyanate + 3 H+ + Bicarbonate → 2 CO2 + Ammonium  (cytosol)
   Genes: cynS